One subsystem of filtered-Reactions.tbl (DriesClose/Validation-PaRMMoSaHN), a genome-scale metabolic model of an organism or community that the file does not name: 8 reactions and 3 genes.

- ATP + D-Glucose → H+ + ADP + D-glucose-6-phosphate in the cytosol. ATP:D-glucose 6-phosphotransferase (EC 2.7.1.1, 2.7.1.2), encoded by BCPNCO_13295.
- Glucose-1-phosphate ⇌ D-glucose-6-phosphate in the cytosol. alpha-D-Glucose 1-phosphate 1,6-phosphomutase (EC 5.4.2.2, 2.7.5.1), encoded by BCPNCO_02660.
- Ribose 1-phosphate ⇌ ribose-5-phosphate in the cytosol. D-Ribose 1,5-phosphomutase (EC 5.4.2.7, 2.7.5.6), encoded by BCPNCO_02660 or BCPNCO_10615.
- ATP + beta-D-Glucose → H+ + ADP + beta-D-Glucose 6-phosphate in the cytosol. ATP:beta-D-glucose 6-phosphotransferase (EC 2.7.1.1, 2.7.1.2), encoded by BCPNCO_13295.
- Glucose-1-phosphate ⇌ beta-D-Glucose 6-phosphate in the cytosol. alpha-D-glucose 1,6-phosphomutase (EC 5.4.2.2, 2.7.5.1), encoded by BCPNCO_02660.
- alpha-D-Hexose 1-phosphate ⇌ alpha-D-Hexose 6-phosphate in the cytosol. alpha-D-Hexose 1-phosphate 1,6-phosphomutase (EC 5.4.2.2, 2.7.5.1), encoded by BCPNCO_02660.
- Ribose 1-phosphate ⇌ alpha-D-Ribose 5-phosphate in the cytosol. D-Ribose 1,5-phosphomutase (EC 5.4.2.7, 2.7.5.6), encoded by BCPNCO_02660 or BCPNCO_10615.
- ATP + ALPHA-D-GLUCOSE → H+ + ADP + 6-O-phosphonato-alpha-D-glucopyranose in the cytosol. ATP:alpha-D-glucose 6-phosphotransferase (EC 2.7.1.1, 2.7.1.2), encoded by BCPNCO_13295.

Genes: BCPNCO_13295, BCPNCO_02660, BCPNCO_10615

Subsystem: glucose and glucose-1-phosphate degradation